Reactions with no subsystem in Streptococcus mutans A9
Subsystem of AGORA2 Streptococcus mutans A9, a genome-scale metabolic model of Streptococcus mutans A9, version 2.01. It holds 9 reactions and 13 genes.

reaction | equation | compartment | EC | gene rule | PMID
ATP synthase (four protons for one ATP) | ADP [cytosol] + 4 H+ [extracellular space] + phosphate [cytosol] -> ATP [cytosol] + H2O [cytosol] + 3 H+ [cytosol] | several | 3.6.3.14 | unknown genes and SMU54_RS08220 and SMU54_RS08230 and unknown gene and (I6L88_RS02085 [WP_002262939.1] or SMU54_RS08215) and SMU54_RS08235 and SMU54_RS08225 | -
cytochrome oxidase bd (ubiquinol-8: 2 protons) | 2 H+ [cytosol] + 0.5 O2 [cytosol] + Ubiquinol-8 [cytosol] -> H2O [cytosol] + 2 H+ [extracellular space] + Ubiquinone-8 [cytosol] | several | 1.10.3.14 | SMU54_RS05875 and unknown genes and SMU54_RS05880 and unknown genes | -
Fe2 NAD oxidoreductase | 2 Fe2+ + H+ + NAD+ <-> 2 Fe3+ + NADH | cytosol | - | SMU54_RS03330 | -
bio1 | 0.0079397 10-Formyltetrahydrofolate + 0.0079397 2-Demethylmenaquinone 8 + 0.0079397 5-Methyltetrahydrofolate + 0.0079397 acyl carrier protein + 0.0018061 Peptidoglycan polymer (n subunits) + 0.0079397 Adenosylcobalamin + 0.0018061 Anteisoheptadecanoyllipoteichoic acid (n=24), linked, unsubstituted + 0.0018061 Anteisoheptadecanoyllipoteichoic acid (n=24), linked, N-acetyl-D-glucosamine + 0.0018061 Anteisoheptadecanoyllipoteichoic acid (n=24), linked, D-alanine substituted + 0.0018061 Anteisoheptadecanoyllipoteichoic acid (n=24), linked, glucose substituted + 0.26756 L-alanine + 0.0079397 S-Adenosyl-L-methionine + 0.1934 L-arginine + 0.14833 L-asparagine + 0.14833 L-aspartate + 41.2914 ATP + 0.0079397 calcium(2+) + 0.0079397 Chloride + 0.0085871 cardiolipin (tetraoctadecanoyl, n-C18:0) + 0.0085871 cardiolipin (14-methyl-hexadecanoyl, anteiso-C17) + 0.0085871 cardiolipin (15-methyl-hexadecanoyl, iso-C17) + 0.0079397 CoA + 0.0079397 Co2+ + 0.026124 CTP + 0.0079397 Cu2+ + 0.056954 L-cysteine + 0.016986 dATP + 0.0098908 dCTP + 0.0098908 dGTP + DNA replication + 0.016986 dTTP + 0.0079397 FAD + 0.0079397 Fe2+ + 0.0079397 Fe3+ + 0.261 L-glutamine + 0.261 L-glutamate + 0.40933 Glycine + 0.0018061 glycerol teichoic acid (n=45), linked, unsubstituted + 0.0018061 glycerol teichoic acid (n=45), linked, D-ala substituted + 0.0018061 glycerol teichoic acid (n=45), linked, glucose substituted + 0.0079397 Reduced glutathione + 0.042403 GTP + 41.257 H+ + 0.081948 L-histidine + 0.0018061 Isoheptadecanoyllipoteichoic acid (n=24), linked, unsubstituted + 0.0018061 Isoheptadecanoyllipoteichoic acid (n=24), linked, N-acetyl-D-glucosamine + 0.0018061 Isoheptadecanoyllipoteichoic acid (n=24), linked, D-alanine substituted + 0.0018061 Isoheptadecanoyllipoteichoic acid (n=24), linked, glucose substituted + 0.27043 L-isoleucine + 0.0079397 potassium + 0.34746 L-leucine + 0.3237 L-lysine + 0.1135 L-methionine + 0.0079397 magnesium + 0.0079397 Mn2+ + 0.0079397 Menaquinone 8 + 0.0079397 NAD+ + 0.0079397 NADP+ + 0.0085871 phosphatidylethanolamine (dioctadecanoyl, n-C18:0) + 0.0085871 Phosphatidylethanolamine (14-methyl-hexadecanoyl, anteiso-C17) + 0.0085871 Phosphatidylethanolamine (15-methyl-hexadecanoyl, iso-C17) + 0.0085871 Phosphatidylglycerol (dioctadecanoyl, n-C18:0) + 0.0085871 Phosphatidylglycerol (14-methyl-hexadecanoyl, anteiso-C17) + 0.0085871 Phosphatidylglycerol (15-methyl-hexadecanoyl, iso-C17) + 0.17619 L-phenylalanine + 0.0079397 Protoheme + 0.16103 L-proline + Protein biosynthesis + 0.0079397 Putrescine + 0.0079397 Pyridoxal 5-phosphate + 0.0079397 Ubiquinone-8 + 0.0079397 Riboflavin + RNA transcription + 0.21675 L-serine + 0.0079397 Siroheme + 0.0079397 sulfate + 0.0079397 Spermidine + 0.0018061 Stearoyllipoteichoic acid (n=24), linked, unsubstituted + 0.0018061 Stearoyllipoteichoic acid (n=24), linked, N-acetyl-D-glucosamine + 0.0018061 Stearoyllipoteichoic acid (n=24), linked, D-alanine substituted + 0.0018061 Stearoyllipoteichoic acid (n=24), linked, glucose substituted + 0.0018061 minor teichoic acid (acetylgalactosamine glucose phosphate, n=30) + 0.0079397 5,6,7,8-Tetrahydrofolate + 0.0079397 Thiamine diphosphate + 0.18684 L-threonine + 0.054496 L-tryptophan + 0.11104 L-tyrosine + 0.0018061 Undecaprenyl diphosphate + 0.028225 UTP + 0.30772 L-valine + 0.0079397 Zinc -> 0.0072242 Peptidoglycan polymer (n-1 subunits) + 41.257 ADP + 0.0079397 apoprotein + Produced biomass + 0.0079397 Cobinamide + 0.0079397 5,6-Dimethylbenzimidazole + 45.354 H2O + 41.2491 phosphate + 0.1849 Diphosphate | cytosol | - | - | -
flavin reductase (NAD) | H+ + NADH + Riboflavin -> NAD+ + Reduced riboflavin | cytosol | 1.5.1.36, 1.5.1.41 | SMU54_RS04675 | -
ferredoxin oxidoreductase | Reduced ferredoxin + NADP+ <-> Oxidized ferredoxin + H+ + NADPH | cytosol | 1.18.1.2 | WP_002271153.1 | -
NADH dehydrogenase (menaquinone-8 & 0 protons) | H+ + Menaquinone 8 + NADH -> Menaquinol 8 + NAD+ | cytosol | 1.6.5.3 | WP_002269630.1 or WP_011074505.1 | -
NADH dehydrogenase (ubiquinone-8 ) | H+ + NADH + Ubiquinone-8 -> NAD+ + Ubiquinol-8 | cytosol | 1.6.5.3 | WP_002269630.1 or WP_011074505.1 | -
NADH dehydrogenase (demethylmenaquinone-8 & 0 protons) | 2-Demethylmenaquinone 8 + H+ + NADH -> 2-Demethylmenaquinol 8 + NAD+ | cytosol | 1.6.5.3 | WP_011074505.1 or WP_002269630.1 | -